# Cardiolipin Biosynthesis CL(i-12:0/a-25:0/i-15:0/a-21:0) (SMP0050903, PW051811)

Organism: Homo sapiens
Category: Disease

## Steps
1. NADH + Dihydroxyacetone phosphate + Hydrogen Ion => NAD + Glycerol 3-phosphate; enzyme: Glycerol-3-phosphate dehydrogenase [NAD(+)], cytoplasmic (GPD1)
2. Isododecanoyl-CoA + Glycerol 3-phosphate => Coenzyme A + LPA(i-12:0/0:0); enzyme: Glycerol-3-phosphate acyltransferase 1, mitochondrial (GPAM)
3. LPA(i-12:0/0:0) + Anteisopentacosanoyl-CoA => Coenzyme A + PA(i-12:0/a-25:0); enzyme: 1-acyl-sn-glycerol-3-phosphate acyltransferase epsilon (AGPAT5)
4. PA(i-12:0/a-25:0) + Cytidine triphosphate => CDP-DG(i-12:0/a-25:0) + Pyrophosphate; enzyme: Phosphatidate cytidylyltransferase 2 (CDS2); EC 2.7.7.41
5. CDP-DG(i-12:0/a-25:0) + Glycerol 3-phosphate => Cytidine monophosphate + PGP(i-12:0/a-25:0); enzyme: CDP-diacylglycerol--glycerol-3-phosphate 3-phosphatidyltransferase, mitochondrial (PGS1); EC 2.7.8.5
6. Water + PGP(i-12:0/a-25:0) => PG(i-12:0/a-25:0) + Phosphate; enzyme: Phosphatidylglycerophosphatase and protein-tyrosine phosphatase 1 (PTPMT1)
7. PG(i-12:0/a-25:0) + CDP-DG(i-15:0/a-21:0) => CL(i-12:0/a-25:0/i-15:0/a-21:0) + Cytidine monophosphate; enzyme: Cardiolipin synthase (CRLS1)

## Linked pathways
Glycolysis via Dihydroxyacetone phosphate

## Proteins
Phosphatidate cytidylyltransferase 2 (CDS2, O95674); Cardiolipin synthase (CRLS1, Q9UJA2); CDP-diacylglycerol--glycerol-3-phosphate 3-phosphatidyltransferase, mitochondrial (PGS1, Q32NB8); Glycerol-3-phosphate acyltransferase 1, mitochondrial (GPAM, Q9HCL2); Glycerol-3-phosphate dehydrogenase [NAD(+)], cytoplasmic (GPD1, P21695); Phosphatidylglycerophosphatase and protein-tyrosine phosphatase 1 (PTPMT1, Q8WUK0); 1-acyl-sn-glycerol-3-phosphate acyltransferase epsilon (AGPAT5, Q9NUQ2)

## Metabolites
Anteisopentacosanoyl-CoA; CDP-DG(i-12:0/a-25:0); CDP-DG(i-15:0/a-21:0); CL(i-12:0/a-25:0/i-15:0/a-21:0); Coenzyme A; Cytidine monophosphate; Cytidine triphosphate; Dihydroxyacetone phosphate; Glycerol 3-phosphate; Hydrogen Ion; Isododecanoyl-CoA; LPA(i-12:0/0:0); NAD; NADH; PA(i-12:0/a-25:0); PG(i-12:0/a-25:0); PGP(i-12:0/a-25:0); Phosphate; Pyrophosphate; Water

## Description
Cardiolipin (CL) is an important component of the inner mitochondrial membrane where it constitutes about 20% of the total lipid composition. It is essential for the optimal function of numerous enzymes that are involved in mitochondrial energy metabolism. (Wikipedia) Cardiolipin biosynthesis occurs mainly in the mitochondria, but there also exists an alternative synthesis route for CDP-diacylglycerol that takes place in the endoplasmic reticulum. This second route may supplement this pathway. All membrane-localized enzymes are coloured dark green in the image. First, dihydroxyacetone phosphate (or glycerone phosphate) from glycolysis is used by the cytosolic enzyme glycerol-3-phosphate dehydrogenase [NAD(+)] to synthesize sn-glycerol 3-phosphate. Second, the mitochondrial outer membrane enzyme glycerol-3-phosphate acyltransferase esterifies an acyl-group to the sn-1 position of sn-glycerol 3-phosphate to form 1-acyl-sn-glycerol 3-phosphate (lysophosphatidic acid or LPA). Third, the enzyme 1-acyl-sn-glycerol-3-phosphate acyltransferase converts LPA into phosphatidic acid (PA or 1,2-diacyl-sn-glycerol 3-phosphate) by esterifying an acyl-group to the sn-2 position of the glycerol backbone. PA is then transferred to the inner mitochondrial membrane to continue cardiolipin synthesis. Fourth, magnesium-dependent phosphatidate cytidylyltransferase catalyzes the conversion of PA into CDP-diacylglycerol. Fifth, CDP-diacylglycerol--glycerol-3-phosphate 3-phosphatidyltransferase synthesizes phosphatidylglycerophosphate (PGP). Sixth, phosphatidylglycerophosphatase and protein-tyrosine phosphatase dephosphorylates PGP to form phosphatidylglycerol (PG). Last, cardiolipin synthase catalyzes the synthesis of cardiolipin by transferring a phosphatidyl group from a second CDP-diacylglycerol to PG. It requires a divalent metal cation cofactor. Newly synthesized cardiolipins undergo remodeling, a process carried out by the enzyme tafazzin. A mutated tafazzin gene disrupts this post-synthetic remodeling and causes Barth syndrome (BTHS), an X-linked human disease (PMID: 16973164). BTHS patients seem to lack acyl specificity and consequently, many potential cardiolipin species can exist (PMID: 16226238).

## References
PMID 16678169, PMID 21173190, PMID 22409430, PMID 18238778, PMID 16460752, PMID 24549054, PMID 7772607, PMID 14702039, PMID 17974005